Ribosome biogenesis in eukaryotes - Betaproteobacteria bacterium UKL13-2
KEGG pathway beb03008
Organism: Betaproteobacteria bacterium UKL13-2 (Prokaryotes > Bacteria > Betaproteobacteria > unclassified Betaproteobacteria)
The steps and any description are KEGG's general ones. This genome's genes are matched to them by orthology.
Class: Genetic Information Processing > Translation

## Genes
  AEM42_10640: hypothetical protein [K03685; EC 3.1.26.3]
  AEM42_06720: oligoribonuclease [K13288; EC 3.1.-.-]
  AEM42_05100: kinase [K07178; EC 2.7.11.1]
